KBase model GCF_000069185.1: Pyruvate metabolism
Organism: Mycobacteroides abscessus ATCC 19977
6 reactions and 7 genes.
The model file names no subsystems; reactions are grouped by the subsystem or pathway that their identifiers have in BiGG, VMH, KEGG or MetaCyc, so a group may be only a fragment of its pathway.

1. (S)-lactaldehyde:NAD+ oxidoreductase, EC 1.2.1.-, 1.2.1.21, 1.2.1.22
   H2O + NAD + L-Lactaldehyde <=> NADH + 2 H+ + L-Lactate  (cytosol)
   Genes: amaB
   KEGG R01446

2. (R)-S-Lactoylglutathione hydrolase, EC 3.1.2.6
   H2O + (R)-S-Lactoylglutathione => GSH + H+ + D-Lactate  (cytosol)
   Genes: MAB_RS14570
   KEGG R01736

3. (R)-S-Lactoylglutathione methylglyoxal-lyase (isomerizing), EC 4.4.1.5
   (R)-S-Lactoylglutathione <=> GSH + 2-Oxopropanal  (cytosol)
   Genes: MAB_RS13060
   KEGG R02530

4. acetyl-CoA:glyoxylate C-acetyltransferase (thioester-hydrolysing, carboxymethyl-forming), EC 2.3.3.9, 4.1.3.2
   H2O + Acetyl-CoA + Glyoxalate => CoA + H+ + L-Malate  (cytosol)
   Genes: MAB_RS12285
   KEGG R00472

5. (S)-Malate:(acceptor) oxidoreductase, EC 1.1.5.4
   FAD + H+ + L-Malate <=> Oxaloacetate + FADH2  (cytosol)
   Genes: mqo and MAB_RS13610
   KEGG R01257

6. (S)-malate:NAD+ oxidoreductase (decarboxylating), EC 1.1.1.38, 1.1.1.39
   NAD + L-Malate => NADH + CO2 + Pyruvate  (cytosol)
   Genes: MAB_RS07135
   KEGG R00214